# 2-Oxocarboxylic acid metabolism - Winmispira thermophila DSM 6578
KEGG pathway stq01210
Organism: Winmispira thermophila DSM 6578 (Prokaryotes > Bacteria > Spirochaetota > Winmispira)
The steps and any description are KEGG's general ones. This genome's genes are matched to them by orthology.
Class: Pathway map

[Valine/isoleucine biosynthesis, pyruvate => valine / 2-oxobutanoate => isoleucine (module M00019, complete in this genome)]
(1) Pyruvate => (S)-2-Acetolactate. (S)-2-Acetolactate + CO2 <=> 2 Pyruvate (R00226, EC 2.2.1.6). Catalysed by acetolactate synthase I/II/III large subunit: Spith_1789; acetolactate synthase I/III small subunit: Spith_1790.
(2) (S)-2-Acetolactate <=> 3-Hydroxy-3-methyl-2-oxobutanoic acid (R05071, EC 1.1.1.86). Catalysed by ketol-acid reductoisomerase: Spith_1706.
(3) 3-Hydroxy-3-methyl-2-oxobutanoic acid => (R)-2,3-Dihydroxy-3-methylbutanoate. (R)-2,3-Dihydroxy-3-methylbutanoate + NADP+ <=> 3-Hydroxy-3-methyl-2-oxobutanoic acid + NADPH + H+ (R04440, EC 1.1.1.86). Catalysed by ketol-acid reductoisomerase: Spith_1706.
Alternative to steps 2-3: (S)-2-Acetolactate => (R)-2,3-Dihydroxy-3-methylbutanoate. (R)-2,3-Dihydroxy-3-methylbutanoate + NADP+ <=> (S)-2-Acetolactate + NADPH + H+ (R04439, EC 1.1.1.86). Catalysed by ketol-acid reductoisomerase: Spith_1706.
(4) (R)-2,3-Dihydroxy-3-methylbutanoate => 3-Methyl-2-oxobutanoic acid. (R)-2,3-Dihydroxy-3-methylbutanoate <=> 3-Methyl-2-oxobutanoic acid + H2O (R04441, EC 4.2.1.9). Catalysed by dihydroxy-acid dehydratase: Spith_0775.
(5) 3-Methyl-2-oxobutanoic acid <=> L-Valine. L-Valine + 2-Oxoglutarate <=> 3-Methyl-2-oxobutanoic acid + L-Glutamate (R01214, EC 2.6.1.42). Catalysed by branched-chain amino acid aminotransferase: Spith_0162.
(6) New starting compound: 2-Oxobutanoate => (S)-2-Aceto-2-hydroxybutanoate. Pyruvate + 2-Oxobutanoate <=> (S)-2-Aceto-2-hydroxybutanoate + CO2 (R08648, EC 2.2.1.6). Catalysed by acetolactate synthase I/II/III large subunit: Spith_1789; acetolactate synthase I/III small subunit: Spith_1790.
(7) (S)-2-Aceto-2-hydroxybutanoate <=> (R)-3-Hydroxy-3-methyl-2-oxopentanoate (R05069, EC 1.1.1.86). Catalysed by ketol-acid reductoisomerase: Spith_1706.
(8) (R)-3-Hydroxy-3-methyl-2-oxopentanoate => (R)-2,3-Dihydroxy-3-methylpentanoate. (R)-2,3-Dihydroxy-3-methylpentanoate + NADP+ <=> (R)-3-Hydroxy-3-methyl-2-oxopentanoate + NADPH + H+ (R05068, EC 1.1.1.86). Catalysed by ketol-acid reductoisomerase: Spith_1706.
(9) (R)-2,3-Dihydroxy-3-methylpentanoate => (S)-3-Methyl-2-oxopentanoic acid. (R)-2,3-Dihydroxy-3-methylpentanoate <=> (S)-3-Methyl-2-oxopentanoic acid + H2O (R05070, EC 4.2.1.9). Catalysed by dihydroxy-acid dehydratase: Spith_0775.
(10) (S)-3-Methyl-2-oxopentanoic acid <=> L-Isoleucine. L-Isoleucine + 2-Oxoglutarate <=> (S)-3-Methyl-2-oxopentanoic acid + L-Glutamate (R02199, EC 2.6.1.42). Catalysed by branched-chain amino acid aminotransferase: Spith_0162.

[Citrate cycle, first carbon oxidation, oxaloacetate => 2-oxoglutarate (module M00010, complete in this genome)]
(1) Oxaloacetate + Acetyl-CoA => Citrate. Citrate + CoA <=> Acetyl-CoA + H2O + Oxaloacetate (R00351, EC 2.3.3.1, 2.3.3.5). Catalysed by citrate synthase: Spith_1196.
(2) Citrate => Isocitrate. Citrate <=> cis-Aconitate + H2O (R01325, EC 4.2.1.3). Catalysed by aconitate hydratase: Spith_2116. Then: Isocitrate <=> cis-Aconitate + H2O (R01900, EC 4.2.1.3). Catalysed by aconitate hydratase: Spith_2116. Alternatively: Citrate <=> Isocitrate (R01324, EC 4.2.1.3). Catalysed by aconitate hydratase: Spith_2116.
(3) Isocitrate => 2-Oxoglutarate. Isocitrate + NADP+ <=> Oxalosuccinate + NADPH + H+ (R01899, EC 1.1.1.42). Catalysed by isocitrate dehydrogenase: Spith_1886. Then: Oxalosuccinate <=> 2-Oxoglutarate + CO2 (R00268, EC 1.1.1.42). Catalysed by isocitrate dehydrogenase: Spith_1886. Alternatively: Isocitrate + NADP+ <=> 2-Oxoglutarate + CO2 + NADPH + H+ (R00267, EC 1.1.1.42). Catalysed by isocitrate dehydrogenase: Spith_1886.

[Ornithine biosynthesis, glutamate => ornithine (module M00028, complete in this genome)]
(1) L-Glutamate => N-Acetyl-L-glutamate. Acetyl-CoA + L-Glutamate <=> CoA + N-Acetyl-L-glutamate (R00259, EC 2.3.1.1). Catalysed by glutamate N-acetyltransferase / amino-acid N-acetyltransferase: Spith_1742; amino-acid N-acetyltransferase: Spith_1803.
(2) N-Acetyl-L-glutamate => N-Acetyl-L-glutamate 5-phosphate. ATP + N-Acetyl-L-glutamate <=> ADP + N-Acetyl-L-glutamate 5-phosphate (R02649, EC 2.7.2.8). Catalysed by acetylglutamate kinase: Spith_2054.
(3) N-Acetyl-L-glutamate 5-phosphate => N-Acetyl-L-glutamate 5-semialdehyde. N-Acetyl-L-glutamate 5-semialdehyde + Orthophosphate + NADP+ <=> N-Acetyl-L-glutamate 5-phosphate + NADPH + H+ (R03443, EC 1.2.1.38). Catalysed by N-acetyl-gamma-glutamyl-phosphate reductase: Spith_2053.
(4) N-Acetyl-L-glutamate 5-semialdehyde => N-Acetylornithine. N-Acetylornithine + 2-Oxoglutarate <=> N-Acetyl-L-glutamate 5-semialdehyde + L-Glutamate (R02283, EC 2.6.1.11). Catalysed by acetylornithine/N-succinyldiaminopimelate aminotransferase: Spith_2055.
(5) N-Acetylornithine => L-Ornithine. N-Acetylornithine + L-Glutamate <=> L-Ornithine + N-Acetyl-L-glutamate (R02282, EC 2.3.1.35). Catalysed by glutamate N-acetyltransferase / amino-acid N-acetyltransferase: Spith_1742.

[Leucine biosynthesis, 2-oxoisovalerate => 2-oxoisocaproate (module M00432, complete in this genome)]
(1) 3-Methyl-2-oxobutanoic acid + Acetyl-CoA => alpha-Isopropylmalate. alpha-Isopropylmalate + CoA <=> Acetyl-CoA + 3-Methyl-2-oxobutanoic acid + H2O (R01213, EC 2.3.3.13). Catalysed by 2-isopropylmalate synthase: Spith_0967, Spith_2122.
(2) alpha-Isopropylmalate => (2R,3S)-3-Isopropylmalate. alpha-Isopropylmalate <=> 2-Isopropylmaleate + H2O (R03968, EC 4.2.1.33). Catalysed by 3-isopropylmalate/(R)-2-methylmalate dehydratase large subunit: Spith_0111, Spith_2135; 3-isopropylmalate/(R)-2-methylmalate dehydratase small subunit: Spith_0112, Spith_2134. Then: (2R,3S)-3-Isopropylmalate <=> 2-Isopropylmaleate + H2O (R04001, EC 4.2.1.33). Catalysed by 3-isopropylmalate/(R)-2-methylmalate dehydratase large subunit: Spith_0111, Spith_2135; 3-isopropylmalate/(R)-2-methylmalate dehydratase small subunit: Spith_0112, Spith_2134.
(3) (2R,3S)-3-Isopropylmalate => 4-Methyl-2-oxopentanoate. (2R,3S)-3-Isopropylmalate + NAD+ <=> (2S)-2-Isopropyl-3-oxosuccinate + NADH + H+ (R04426, EC 1.1.1.85). Catalysed by 3-isopropylmalate dehydrogenase: Spith_0359. Then: 4-Methyl-2-oxopentanoate + CO2 <=> (2S)-2-Isopropyl-3-oxosuccinate (R01652). Non-enzymatic.

[Pyruvate oxidation, pyruvate => acetyl-CoA (module M00307, complete in this genome)]
(1) Pyruvate + Thiamin diphosphate => 2-(alpha-Hydroxyethyl)thiamine diphosphate. Pyruvate + Thiamin diphosphate <=> 2-(alpha-Hydroxyethyl)thiamine diphosphate + CO2 (R00014, EC 1.2.4.1, 2.2.1.6). Catalysed by pyruvate dehydrogenase E1 component subunit alpha: Spith_2010; pyruvate dehydrogenase E1 component subunit beta: Spith_2009; acetolactate synthase I/II/III large subunit: Spith_1789; acetolactate synthase I/III small subunit: Spith_1790.
(2) 2-(alpha-Hydroxyethyl)thiamine diphosphate + Enzyme N6-(lipoyl)lysine <=> [Dihydrolipoyllysine-residue acetyltransferase] S-acetyldihydrolipoyllysine + Thiamin diphosphate (R03270, EC 1.2.4.1). Catalysed by pyruvate dehydrogenase E1 component subunit alpha: Spith_2010; pyruvate dehydrogenase E1 component subunit beta: Spith_2009.
(3) [Dihydrolipoyllysine-residue acetyltransferase] S-acetyldihydrolipoyllysine => Acetyl-CoA + Enzyme N6-(dihydrolipoyl)lysine. Acetyl-CoA + Enzyme N6-(dihydrolipoyl)lysine <=> CoA + [Dihydrolipoyllysine-residue acetyltransferase] S-acetyldihydrolipoyllysine (R02569, EC 2.3.1.12). Catalysed by pyruvate dehydrogenase E2 component (dihydrolipoyllysine-residue acetyltransferase): Spith_1347, Spith_2008.
Alternative to steps 1-3: Pyruvate => Acetyl-CoA. Pyruvate + CoA + NAD+ <=> Acetyl-CoA + CO2 + NADH + H+ (R00209, EC 1.2.1.104). Catalysed by pyruvate dehydrogenase E1 component subunit alpha: Spith_2010; pyruvate dehydrogenase E1 component subunit beta: Spith_2009; dihydrolipoyl dehydrogenase: Spith_0736; pyruvate dehydrogenase E2 component (dihydrolipoyllysine-residue acetyltransferase): Spith_1347, Spith_2008. Alternatively: 2 Reduced ferredoxin + Acetyl-CoA + CO2 + 2 H+ <=> 2 Oxidized ferredoxin + Pyruvate + CoA (R01196, EC 1.2.7.1). Catalysed by pyruvate-ferredoxin/flavodoxin oxidoreductase: Spith_1722. Alternatively: Pyruvate + CoA + Oxidized flavodoxin <=> Acetyl-CoA + CO2 + Reduced flavodoxin (R10866, EC 1.2.8.1). Catalysed by pyruvate-ferredoxin/flavodoxin oxidoreductase: Spith_1722.
(4) Enzyme N6-(dihydrolipoyl)lysine => Enzyme N6-(lipoyl)lysine. Enzyme N6-(dihydrolipoyl)lysine + NAD+ <=> Enzyme N6-(lipoyl)lysine + NADH + H+ (R07618, EC 1.8.1.4). Catalysed by dihydrolipoyl dehydrogenase: Spith_0736.

[Isoleucine biosynthesis, pyruvate => 2-oxobutanoate (module M00535, partly present)]
(1) Pyruvate => (R)-2-Methylmalate. Reaction R07399. No gene is listed for this step.
(2) (R)-2-Methylmalate => 2-Methylmaleate. (R)-2-Methylmalate <=> 2-Methylmaleate + H2O (R03896, EC 4.2.1.35). Catalysed by 3-isopropylmalate/(R)-2-methylmalate dehydratase large subunit: Spith_0111, Spith_2135; 3-isopropylmalate/(R)-2-methylmalate dehydratase small subunit: Spith_0112, Spith_2134.
(3) 2-Methylmaleate => D-erythro-3-Methylmalate. 2-Methylmaleate + H2O <=> D-erythro-3-Methylmalate (R03898, EC 4.2.1.35). Catalysed by 3-isopropylmalate/(R)-2-methylmalate dehydratase large subunit: Spith_0111, Spith_2135; 3-isopropylmalate/(R)-2-methylmalate dehydratase small subunit: Spith_0112, Spith_2134.
(4) D-erythro-3-Methylmalate => 2-Oxobutanoate. 2-Oxobutanoate + CO2 + NADH + H+ <=> D-erythro-3-Methylmalate + NAD+ (R00994, EC 1.1.1.85). Catalysed by 3-isopropylmalate dehydrogenase: Spith_0359.

[Further reactions]
L-Aspartate => 4-Phospho-L-aspartate. ATP + L-Aspartate <=> ADP + 4-Phospho-L-aspartate (R00480, EC 2.7.2.4). Catalysed by aspartate kinase: Spith_0053, Spith_0568.
4-Phospho-L-aspartate => L-Aspartate 4-semialdehyde. L-Aspartate 4-semialdehyde + Orthophosphate + NADP+ <=> 4-Phospho-L-aspartate + NADPH + H+ (R02291, EC 1.2.1.11). Catalysed by aspartate-semialdehyde dehydrogenase: Spith_1966.
2-Oxoglutarate <=> L-Glutamate. L-Alanine + 2-Oxoglutarate <=> Pyruvate + L-Glutamate (R00258, EC 2.6.1.2). Catalysed by alanine-synthesizing transaminase: Spith_0792.
2-Oxoglutarate => Succinyl-CoA. 2-Oxoglutarate + CoA + NAD+ <=> Succinyl-CoA + CO2 + NADH + H+ (R08549, EC 1.2.1.105). Catalysed by dihydrolipoyl dehydrogenase: Spith_0736.
2-Oxoadipate => Glutaryl-CoA. 2-Oxoadipate + CoA + NAD+ <=> Glutaryl-CoA + CO2 + NADH + H+ (R01933, EC 1.2.1.-). Catalysed by dihydrolipoyl dehydrogenase: Spith_0736.
3-Methyl-2-oxobutanoic acid => 2-Methylpropanoyl-CoA. 3-Methyl-2-oxobutanoic acid + CoA + NAD+ <=> 2-Methylpropanoyl-CoA + CO2 + NADH + H+ (R01210, EC 1.2.1.25). Catalysed by dihydrolipoyl dehydrogenase: Spith_0736; 2-oxoisovalerate dehydrogenase E1 component: Spith_1346, Spith_2022.
2-Oxobutanoate <=> (S)-2-Aminobutanoate. (S)-2-Aminobutanoate + 2-Oxoglutarate <=> 2-Oxobutanoate + L-Glutamate (R10991, EC 2.6.1.42). Catalysed by branched-chain amino acid aminotransferase: Spith_0162.
(S)-3-Methyl-2-oxopentanoic acid => (S)-2-Methylbutanoyl-CoA. (S)-3-Methyl-2-oxopentanoic acid + CoA + NAD+ <=> (S)-2-Methylbutanoyl-CoA + CO2 + NADH + H+ (R03171, EC 1.2.1.25). Catalysed by dihydrolipoyl dehydrogenase: Spith_0736; 2-oxoisovalerate dehydrogenase E1 component: Spith_1346, Spith_2022.
alpha-Isopropylmalate => (2R,3S)-3-Isopropylmalate. (2R,3S)-3-Isopropylmalate <=> alpha-Isopropylmalate (R10170, EC 4.2.1.33). Catalysed by 3-isopropylmalate/(R)-2-methylmalate dehydratase large subunit: Spith_0111, Spith_2135; 3-isopropylmalate/(R)-2-methylmalate dehydratase small subunit: Spith_0112, Spith_2134.
(2R,3S)-3-Isopropylmalate => 4-Methyl-2-oxopentanoate. (2R,3S)-3-Isopropylmalate + NAD+ <=> 4-Methyl-2-oxopentanoate + CO2 + NADH + H+ (R10052, EC 1.1.1.85). Catalysed by 3-isopropylmalate dehydrogenase: Spith_0359.
4-Methyl-2-oxopentanoate <=> L-Leucine. L-Leucine + 2-Oxoglutarate <=> 4-Methyl-2-oxopentanoate + L-Glutamate (R01090, EC 2.6.1.42). Catalysed by branched-chain amino acid aminotransferase: Spith_0162.
4-Methyl-2-oxopentanoate => 3-Methylbutanoyl-CoA. 4-Methyl-2-oxopentanoate + CoA + NAD+ <=> 3-Methylbutanoyl-CoA + CO2 + NADH + H+ (R01651, EC 1.2.1.25). Catalysed by dihydrolipoyl dehydrogenase: Spith_0736; 2-oxoisovalerate dehydrogenase E1 component: Spith_1346, Spith_2022.
2-(2'-Methylthio)ethylmalic acid <=> 3-(2'-Methylthio)ethylmalic acid (R08620, EC 4.2.1.170). Catalysed by 3-isopropylmalate/(R)-2-methylmalate dehydratase large subunit: Spith_0111, Spith_2135.
Links 2-Oxo-5-methylthiopentanoic acid and Homomethionine. 2-Oxo-5-methylthiopentanoic acid + L-Amino acid <=> Homomethionine + 2-Oxo acid (R08622, EC 2.6.1.-). Catalysed by branched-chain amino acid aminotransferase: Spith_0162.
2-(3'-Methylthio)propylmalic acid <=> 3-(3'-Methylthio)propylmalic acid (R08624, EC 4.2.1.170). Catalysed by 3-isopropylmalate/(R)-2-methylmalate dehydratase large subunit: Spith_0111, Spith_2135.
Links 2-Oxo-6-methylthiohexanoic acid and Dihomomethionine. 2-Oxo-6-methylthiohexanoic acid + L-Amino acid <=> Dihomomethionine + 2-Oxo acid (R08626, EC 2.6.1.-). Catalysed by branched-chain amino acid aminotransferase: Spith_0162.
2-(4'-Methylthio)butylmalic acid <=> 3-(4'-Methylthio)butylmalic acid (R08628, EC 4.2.1.170). Catalysed by 3-isopropylmalate/(R)-2-methylmalate dehydratase large subunit: Spith_0111, Spith_2135.
2-(5'-Methylthio)pentylmalic acid <=> 3-(5'-Methylthio)pentylmalic acid (R08634, EC 4.2.1.170). Catalysed by 3-isopropylmalate/(R)-2-methylmalate dehydratase large subunit: Spith_0111, Spith_2135.
2-(6'-Methylthio)hexylmalic acid <=> 3-(6'-Methylthio)hexylmalic acid (R08641, EC 4.2.1.170). Catalysed by 3-isopropylmalate/(R)-2-methylmalate dehydratase large subunit: Spith_0111, Spith_2135.
2-(7'-Methylthio)heptylmalic acid <=> 3-(7'-Methylthio)heptylmalic acid (R08645, EC 4.2.1.170). Catalysed by 3-isopropylmalate/(R)-2-methylmalate dehydratase large subunit: Spith_0111, Spith_2135.

[Modules complete in this genome]
Valine/isoleucine biosynthesis, pyruvate => valine / 2-oxobutanoate => isoleucine (M00019)
Ornithine biosynthesis, glutamate => ornithine (M00028)
Citrate cycle, first carbon oxidation, oxaloacetate => 2-oxoglutarate (M00010)
Leucine biosynthesis, 2-oxoisovalerate => 2-oxoisocaproate (M00432)
Pyruvate oxidation, pyruvate => acetyl-CoA (M00307)
